Cardiolipin Biosynthesis CL(16:0/18:0/18:2(9Z,11Z)/a-25:0) (SMP0693629)

Organism: Rattus norvegicus
Category: Metabolite Pathway / Metabolic
Propagated by homology from SMP0238078

Summary
Cardiolipin (CL) is an important component of the inner mitochondrial membrane where it constitutes about 20% of the total lipid composition. It is essential for the optimal function of numerous enzymes that are involved in mitochondrial energy metabolism (Wikipedia). Cardiolipin biosynthesis occurs mainly in the mitochondria, but there also exists an alternative synthesis route for CDP-diacylglycerol that takes place in the endoplasmic reticulum. This second route may supplement this pathway. All membrane-localized enzymes are coloured dark green in the image. First, dihydroxyacetone phosphate (or glycerone phosphate) from glycolysis is used by the cytosolic enzyme glycerol-3-phosphate dehydrogenase [NAD(+)] to synthesize sn-glycerol 3-phosphate. Second, the mitochondrial outer membrane enzyme glycerol-3-phosphate acyltransferase esterifies an acyl-group to the sn-1 position of sn-glycerol 3-phosphate to form 1-acyl-sn-glycerol 3-phosphate (lysophosphatidic acid or LPA). Third, the enzyme 1-acyl-sn-glycerol-3-phosphate acyltransferase converts LPA into phosphatidic acid (PA or 1,2-diacyl-sn-glycerol 3-phosphate) by esterifying an acyl-group to the sn-2 position of the glycerol backbone. PA is then transferred to the inner mitochondrial membrane to continue cardiolipin synthesis. Fourth, magnesium-dependent phosphatidate cytidylyltransferase catalyzes the conversion of PA into CDP-diacylglycerol. Fifth, CDP-diacylglycerol--glycerol-3-phosphate 3-phosphatidyltransferase synthesizes phosphatidylglycerophosphate (PGP). Sixth, phosphatidylglycerophosphatase and protein-tyrosine phosphatase dephosphorylates PGP to form phosphatidylglycerol (PG). Last, cardiolipin synthase catalyzes the synthesis of cardiolipin by transferring a phosphatidyl group from a second CDP-diacylglycerol to PG. It requires a divalent metal cation cofactor.

References
PMID 15057822, PMID 22673903, PMID 15489334, PMID 15632090